A KEGG organism pathway
Organism: Halomonas sp. MS1 (Prokaryotes > Bacteria > other Gammaproteobacteria > Halomonas)
Projected from a reference pathway through KEGG orthologs, so not all of it need apply to this organism.
Only part of this genome's gene assignments is listed here.

Reactions:
* trans-Hexadec-2-enoyl-CoA <=> (S)-3-Hydroxyhexadecanoyl-CoA. (S)-3-Hydroxyhexadecanoyl-CoA <=> trans-Hexadec-2-enoyl-CoA + H2O (R04738, EC 4.2.1.17). Catalysed by 3-hydroxyacyl-CoA dehydrogenase / enoyl-CoA hydratase / 3-hydroxybutyryl-CoA epimerase / enoyl-CoA isomerase: fadB (NF683_14125).
* (S)-3-Hydroxyhexadecanoyl-CoA <=> 3-Oxopalmitoyl-CoA. (S)-3-Hydroxyhexadecanoyl-CoA + NAD+ <=> 3-Oxopalmitoyl-CoA + NADH + H+ (R04737, EC 1.1.1.35). Catalysed by 3-hydroxyacyl-CoA dehydrogenase / enoyl-CoA hydratase / 3-hydroxybutyryl-CoA epimerase / enoyl-CoA isomerase: fadB.
* trans-Tetradec-2-enoyl-CoA <=> (S)-3-Hydroxytetradecanoyl-CoA. (S)-3-Hydroxytetradecanoyl-CoA <=> trans-Tetradec-2-enoyl-CoA + H2O (R04740, EC 4.2.1.17). Catalysed by 3-hydroxyacyl-CoA dehydrogenase / enoyl-CoA hydratase / 3-hydroxybutyryl-CoA epimerase / enoyl-CoA isomerase: fadB.
* (S)-3-Hydroxytetradecanoyl-CoA <=> 3-Oxotetradecanoyl-CoA. (S)-3-Hydroxytetradecanoyl-CoA + NAD+ <=> 3-Oxotetradecanoyl-CoA + NADH (R04739, EC 1.1.1.35). Catalysed by 3-hydroxyacyl-CoA dehydrogenase / enoyl-CoA hydratase / 3-hydroxybutyryl-CoA epimerase / enoyl-CoA isomerase: fadB.
* 2-trans-Dodecenoyl-CoA <=> (S)-3-Hydroxydodecanoyl-CoA. (S)-3-Hydroxydodecanoyl-CoA <=> 2-trans-Dodecenoyl-CoA + H2O (R04170, EC 4.2.1.17). Catalysed by 3-hydroxyacyl-CoA dehydrogenase / enoyl-CoA hydratase / 3-hydroxybutyryl-CoA epimerase / enoyl-CoA isomerase: fadB.
* (S)-3-Hydroxydodecanoyl-CoA <=> 3-Oxododecanoyl-CoA. (S)-3-Hydroxydodecanoyl-CoA + NAD+ <=> 3-Oxododecanoyl-CoA + NADH + H+ (R04741, EC 1.1.1.35). Catalysed by 3-hydroxyacyl-CoA dehydrogenase / enoyl-CoA hydratase / 3-hydroxybutyryl-CoA epimerase / enoyl-CoA isomerase: fadB.
* trans-Dec-2-enoyl-CoA <=> (S)-Hydroxydecanoyl-CoA. (S)-Hydroxydecanoyl-CoA <=> trans-Dec-2-enoyl-CoA + H2O (R04744, EC 4.2.1.17). Catalysed by 3-hydroxyacyl-CoA dehydrogenase / enoyl-CoA hydratase / 3-hydroxybutyryl-CoA epimerase / enoyl-CoA isomerase: fadB.
* trans-Oct-2-enoyl-CoA <=> (S)-3-Hydroxyoctanoyl-CoA. (S)-3-Hydroxyoctanoyl-CoA <=> trans-Oct-2-enoyl-CoA + H2O (R04746, EC 4.2.1.17). Catalysed by 3-hydroxyacyl-CoA dehydrogenase / enoyl-CoA hydratase / 3-hydroxybutyryl-CoA epimerase / enoyl-CoA isomerase: fadB.
* (S)-3-Hydroxyoctanoyl-CoA <=> 3-Oxooctanoyl-CoA. (S)-3-Hydroxyoctanoyl-CoA + NAD+ <=> 3-Oxooctanoyl-CoA + NADH + H+ (R04745, EC 1.1.1.35). Catalysed by 3-hydroxyacyl-CoA dehydrogenase / enoyl-CoA hydratase / 3-hydroxybutyryl-CoA epimerase / enoyl-CoA isomerase: fadB.
* trans-Hex-2-enoyl-CoA <=> (S)-Hydroxyhexanoyl-CoA. (S)-Hydroxyhexanoyl-CoA <=> trans-Hex-2-enoyl-CoA + H2O (R04749, EC 4.2.1.17). Catalysed by 3-hydroxyacyl-CoA dehydrogenase / enoyl-CoA hydratase / 3-hydroxybutyryl-CoA epimerase / enoyl-CoA isomerase: fadB.
* (S)-Hydroxyhexanoyl-CoA <=> 3-Oxohexanoyl-CoA. (S)-Hydroxyhexanoyl-CoA + NAD+ <=> 3-Oxohexanoyl-CoA + NADH + H+ (R04748, EC 1.1.1.35). Catalysed by 3-hydroxyacyl-CoA dehydrogenase / enoyl-CoA hydratase / 3-hydroxybutyryl-CoA epimerase / enoyl-CoA isomerase: fadB.
* Crotonoyl-CoA <=> (S)-3-Hydroxybutanoyl-CoA. (S)-3-Hydroxybutanoyl-CoA <=> Crotonoyl-CoA + H2O (R03026, EC 4.2.1.17). Catalysed by 3-hydroxyacyl-CoA dehydrogenase / enoyl-CoA hydratase / 3-hydroxybutyryl-CoA epimerase / enoyl-CoA isomerase: fadB.
* (S)-3-Hydroxybutanoyl-CoA <=> Acetoacetyl-CoA. (S)-3-Hydroxybutanoyl-CoA + NAD+ <=> Acetoacetyl-CoA + NADH + H+ (R01975, EC 1.1.1.35). Catalysed by 3-hydroxyacyl-CoA dehydrogenase / enoyl-CoA hydratase / 3-hydroxybutyryl-CoA epimerase / enoyl-CoA isomerase: fadB.
* Hexadecanoic acid <=> Palmitoyl-CoA. ATP + Hexadecanoic acid + CoA <=> AMP + Palmitoyl-CoA + Diphosphate (R01280, EC 6.2.1.3). Catalysed by long-chain-fatty-acid---CoA ligase: NF683_13880.
* (S)-3-Hydroxybutanoyl-CoA <=> (R)-3-Hydroxybutanoyl-CoA (R03276, EC 5.1.2.3). Catalysed by 3-hydroxyacyl-CoA dehydrogenase / enoyl-CoA hydratase / 3-hydroxybutyryl-CoA epimerase / enoyl-CoA isomerase: fadB.
* cis,cis-3,6-Dodecadienoyl-CoA <=> trans,cis-Lauro-2,6-dienoyl-CoA (R04756, EC 5.3.3.8). Catalysed by 3-hydroxyacyl-CoA dehydrogenase / enoyl-CoA hydratase / 3-hydroxybutyryl-CoA epimerase / enoyl-CoA isomerase: fadB.
* Primary alcohol <=> Aldehyde. Primary alcohol + NAD+ <=> Aldehyde + NADH + H+ (R00623, EC 1.1.1.1). Catalysed by alcohol dehydrogenase, propanol-preferring: adhP (NF683_02435).

This pathway is Fatty acid degradation - Halomonas sp. MS1.
KEGG pathway hams00071
Class: Metabolism > Lipid metabolism

Modules complete in this genome:
* beta-Oxidation, acyl-CoA synthesis (M00086)
* beta-Oxidation (M00087)
